One subsystem of AGORA2 Acinetobacter baumannii OIFC074, a genome-scale metabolic model of Acinetobacter baumannii OIFC074, version 2.01: 30 reactions and 11 genes.

1. 3-deoxy-D-manno-octulosonic-acid 8-phosphate synthease, reversible, EC 2.5.1.55
   D-Arabinose 5-phosphate + Water + Phosphoenolpyruvate <-> 3-Deoxy-D-manno-octulosonate 8-phosphate + hydrogenphosphate  (cytosol)
   Genes: ACIN5074_RS13490

2. 3-deoxy-manno-octulosonate-8-phosphatase, EC 3.1.3.45
   Water + 3-Deoxy-D-manno-octulosonate 8-phosphate -> 3-Deoxy-D-manno-2-octulosonate + hydrogenphosphate  (cytosol)
   Genes: ACIN5074_RS15270

3. 3-deoxy-manno-octulosonate cytidylyltransferase, EC 2.7.7.38
   CTP + 3-Deoxy-D-manno-2-octulosonate -> CMP-3-deoxy-D-manno-octulosonate + Diphosphate  (cytosol)
   Genes: ACIN5074_RS11745

4. 3-deoxy-D-manno-octulosonic acid transferase, EC 2.4.99.13
   CMP-3-deoxy-D-manno-octulosonate + KDO-lipid IV(A) <-> CMP + proton + KDO(2)-lipid IV(A)  (cytosol)

5. Endotoxin Synthesis (lauroyl transferase), EC 2.3.1.-
   Dodecanoyl-ACP (n-C12:0ACP) + KDO(2)-lipid IV(A) -> acyl carrier protein + KDO(2)-lipid IV(A) with laurate  (cytosol)
   Genes: ACIN5074_RS15190 or ACIN5074_RS06605 or ACIN5074_RS19820

6. Endotoxin Synthesis (myristoyl transferase), EC 2.3.1.-
   KDO(2)-lipid IV(A) with laurate + Myristoyl-ACP (n-C14:0ACP) -> acyl carrier protein + KDO(2)-lipid (A)  (cytosol)

7. heptosyltransferase I (LPS core synthesis), EC 2.4.1.-
   ADP-L-glycero-D-manno-heptose + KDO(2)-lipid (A) -> ADP + proton + heptosyl-kdo2-lipidA  (cytosol)

8. heptosyltransferase II (LPS core synthesis), EC 2.4.1.-
   ADP-L-glycero-D-manno-heptose + heptosyl-kdo2-lipidA -> ADP + proton + heptosyl-heptosyl-kdo2-lipidA  (cytosol)

9. LPS heptose kinase I (LPS core synthesis), EC 2.7.1.166
   ATP + heptosyl-heptosyl-kdo2-lipidA -> ADP + proton + phospho-heptosyl-heptosyl-kdo2-lipidA  (cytosol)

10. heptosyltransferase III (LPS core synthesis), EC 2.4.1.-
   ADP-L-glycero-D-manno-heptose + phospho-heptosyl-heptosyl-kdo2-lipidA -> ADP + proton + heptosyl-phospho-heptosyl-heptosyl-kdo2-lipidA  (cytosol)

11. LPS heptose kinase II (LPS core synthesis), EC 2.7.1.167
   ATP + heptosyl-phospho-heptosyl-heptosyl-kdo2-lipidA -> ADP + proton + phospho-heptosyl-phospho-heptosyl-heptosyl-kdo2-lipidA  (cytosol)

12. 3-deoxy-D-manno-octulosonic acid transferase III (LPS core biosynthesis), EC 2.4.99.12
   CMP-3-deoxy-D-manno-octulosonate + phospho-heptosyl-phospho-heptosyl-heptosyl-kdo2-lipidA -> CMP + proton + kdo-phospho-heptosyl-phospho-heptosyl-heptosyl-kdo2-lipidA  (cytosol)

13. rhamnosyltransferase I (LPS core biosynthesis), EC 2.4.1.-
   dTDP-L-rhamnose + kdo-phospho-heptosyl-phospho-heptosyl-heptosyl-kdo2-lipidA -> dTDP + proton + inner core oligosaccharide lipid A (E coli)  (cytosol)

14. glucosyltransferase I (LPS core synthesis), EC 2.4.1.-
   inner core oligosaccharide lipid A (E coli) + UDPglucose -> glucosyl-inner core oligosaccharide lipid A + proton + UDP  (cytosol)

15. galactosyltransferase I (LPS core synthesis), EC 2.4.1.-
   glucosyl-inner core oligosaccharide lipid A + UDPglucose -> galactosyl-glucosyl-inner core oligosaccharide lipid A + proton + UDP  (cytosol)

16. glucosyltransferase II (LPS core synthesis), EC 2.4.1.-
   galactosyl-glucosyl-inner core oligosaccharide lipid A + UDPglucose -> glucosyl-galactosyl-glucosyl-inner core oligosaccharide lipid A + proton + UDP  (cytosol)

17. glucosyltransferase III (LPS core synthesis), EC 2.4.1.-
   glucosyl-galactosyl-glucosyl-inner core oligosaccharide lipid A + UDPglucose -> glucosyl-glucosyl-galactosyl-glucosyl-inner core oligosaccharide lipid A + proton + UDP  (cytosol)

18. heptosyltransferase IV (LPS core synthesis), EC 2.4.1.56
   ADP-L-glycero-D-manno-heptose + glucosyl-glucosyl-galactosyl-glucosyl-inner core oligosaccharide lipid A -> ADP + core oligosaccharide lipid A + proton  (cytosol)

19. 3-deoxy-D-manno-octulosonic acid transferase, EC 2.4.99.12
   CMP-3-deoxy-D-manno-octulosonate + 2,3,23-Tetrakis(beta-hydroxymyristoyl)-D-glucosaminyl-1,6-beta-D-glucosamine 1,4-bisphosphate -> CMP + proton + KDO-lipid IV(A)  (cytosol)

20. sedoheptulose 7-phosphate isomerase (reversible), EC 5.3.1.-
   Sedoheptulose 7-phosphate <-> D-Glycero-D-manno-heptose 7-phosphate  (cytosol)

21. D-glycero-D-manno-heptose 7-phosphate kinase, EC 2.7.1.167, 2.7.7.70
   ATP + D-Glycero-D-manno-heptose 7-phosphate -> ADP + D-Glycero-D-manno-heptose 1,7-bisphosphate + proton  (cytosol)

22. D-glycero-D-manno-heptose 1,7-bisphosphate phosphatase, EC 3.1.3.82, 3.1.3.83
   D-Glycero-D-manno-heptose 1,7-bisphosphate + Water -> D-Glycero-D-manno-heptose 1-phosphate + hydrogenphosphate  (cytosol)

23. D-glycero-D-manno-hepose 1-phosphate adenyltransferase, EC 2.7.1.167, 2.7.7.70
   ATP + D-Glycero-D-manno-heptose 1-phosphate + proton -> ADP-D-glycero-D-manno-heptose + Diphosphate  (cytosol)

24. ADP-D-glycero-D-manno-heptose epimerase, EC 5.1.3.20
   ADP-D-glycero-D-manno-heptose -> ADP-L-glycero-D-manno-heptose  (cytosol)

25. dTDP-4-dehydrorhamnose reductase, reversible, EC 1.1.1.133
   dTDP-4-dehydro-6-deoxy-L-mannose(2-) + proton + Nicotinamide adenine dinucleotide phosphate - reduced <-> dTDP-L-rhamnose + Nicotinamide adenine dinucleotide phosphate  (cytosol)

26. UDP-3-O-acetylglucosamine deacetylase, EC 3.5.1.108
   Water + UDP-3-O-(3-hydroxytetradecanoyl)-N-acetylglucosamine -> Acetate + UDP-3-O-(3-hydroxytetradecanoyl)-D-glucosamine  (cytosol)
   Genes: ACIN5074_RS08925

27. UDP-3-O-(3-hydroxymyristoyl)glucosamine acyltransferase, EC 2.3.1.191
   (R)-3-Hydroxytetradecanoyl-[acyl-carrier protein] + UDP-3-O-(3-hydroxytetradecanoyl)-D-glucosamine -> acyl carrier protein + proton + UDP-2,3-bis(3-hydroxytetradecanoyl)glucosamine  (cytosol)
   Genes: ACIN5074_RS13115

28. Lipid A disaccaride synthase, EC 2.4.1.182
   2,3-Bis(3-hydroxytetradecanoyl)-beta-D-glucosaminyl 1-phosphate + UDP-2,3-bis(3-hydroxytetradecanoyl)glucosamine -> proton + Lipid A Disaccharide + UDP  (cytosol)
   Genes: ACIN5074_RS11085

29. Tetraacyldisaccharide 4kinase, EC 2.7.1.130
   ATP + Lipid A Disaccharide -> ADP + proton + 2,3,23-Tetrakis(beta-hydroxymyristoyl)-D-glucosaminyl-1,6-beta-D-glucosamine 1,4-bisphosphate  (cytosol)
   Genes: ACIN5074_RS11750

30. UDP-sugar hydrolase, EC 3.6.1.45
   Water + UDP-2,3-bis(3-hydroxytetradecanoyl)glucosamine -> 2 proton + 2,3-Bis(3-hydroxytetradecanoyl)-beta-D-glucosaminyl 1-phosphate + UMP  (cytosol)
   Genes: ACIN5074_RS18750

Subsystem: Lipopolysaccharide biosynthesis